Pathway: Integrated stress response (ISR) signaling pathway - Acidovorax carolinensis P3
KEGG pathway acis04156
Organism: Acidovorax carolinensis P3 (Prokaryotes > Bacteria > Betaproteobacteria > Acidovorax)
Projected from a reference pathway through KEGG orthologs, so not all of it need apply to this organism.
Class: Cellular Processes > Cell growth and death

[Genes]
* CBP35_16420: molecular chaperone HtpG [K04079]
* CBP35_01825: tRNA-Met [K14230]
* CBP35_03840: tRNA-Met [K14230]
* CBP35_14895: tRNA-Met [K14230]
* CBP35_04735: molecular chaperone DnaK [K04043]
* CBP35_15190: chaperonin GroL [K04077; EC 5.6.1.7]
* CBP35_09385: gamma-glutamylcyclotransferase [K07232; EC 4.3.2.7]
* CBP35_18820: gamma-glutamylcyclotransferase [K07232; EC 4.3.2.7]
